# Nitrogen cycle - Actinobacillus equuli subsp. equuli
KEGG pathway aeu01310
Organism: Actinobacillus equuli subsp. equuli (Prokaryotes > Bacteria > other Gammaproteobacteria > Actinobacillus)
Derived from the reference map by orthology, which does not show that the pathway is active here.
Class: Pathway map

Denitrification, nitrate => nitrogen (module M00529, partly present):
(1) Nitrate => Nitrite. Nitrite + Acceptor + H2O <=> Nitrate + Reduced acceptor (R00798, EC 1.7.99.-). Catalysed by nitrate reductase (cytochrome): ACEE_10550; nitrate reductase (cytochrome), electron transfer subunit: ACEE_10565.
Alternative to step 1: Nitrate => Nitrite. 2 Ferrocytochrome + Nitrate <=> 2 Ferricytochrome + Nitrite + H2O (R03071, EC 1.9.6.1). Catalysed by nitrate reductase (cytochrome): ACEE_10550.
(2) Nitrite => Nitric oxide. Nitric oxide + H2O + Ferricytochrome c <=> Nitrite + Ferrocytochrome c + H+ (R00783, EC 1.7.2.1). Catalysed by nitrite reductase (NO-forming): ACEE_07505. Alternatively: Nitric oxide + H2O + Oxidized azurin <=> Nitrite + Reduced azurin + H+ (R00785, EC 1.7.2.1). Catalysed by nitrite reductase (NO-forming): ACEE_07505.
(3) Nitric oxide => Nitrous oxide. Reaction R00294. No gene is listed for this step.
(4) Nitrous oxide => Nitrogen. Reaction R02804. No gene is listed for this step.

Further reactions:
Nitrite => Ammonia. Ammonia + 2 H2O + 6 Ferricytochrome c <=> Nitrite + 6 Ferrocytochrome c + 6 H+ (R05712, EC 1.7.2.2). Catalysed by nitrite reductase (cytochrome c-552): nrfA (ACEE_06935).
